One subsystem of SRR9206035.asm1 (Gibbons-Lab/2021_microbiome_course_data), a genome-scale metabolic model of an organism or community that the file does not name: 5 reactions and 2 genes.
The model file names no subsystems; reactions are grouped by the subsystem or pathway that their identifiers have in BiGG, VMH, KEGG or MetaCyc, so a group may be only a fragment of its pathway.

1. Dihydropyrimidinase (dihydrothymine), EC 3.5.2.2
   5,6-Dihydrothymine + H2O -> 3-Ureidoisobutyrate + H+  (cytosol)
   Genes: k141_22_45

2. Beta-ureidopropionase (D-3-amino-isobutanoate forming)
   3-Ureidoisobutyrate + H2O + 2 H+ -> D-3-Amino-isobutanoate + CO2 + Ammonium  (cytosol)

3. Dihydrouracil dehydrogenase (NADP), EC 1.3.1.2
   5,6-dihydrouracil + NADP+ <-> H+ + NADPH + Uracil  (cytosol)
   Genes: k141_22_41

4. Dihydrothymin dehydrogenase (NADP), EC 1.3.1.2
   5,6-Dihydrothymine + NADP+ <-> H+ + NADPH + Thymine  (cytosol)
   Genes: k141_22_41

5. B-ureidopropionase, EC 3.5.1.6
   N-Carbamoyl-beta-alanine + H2O + 2 H+ -> Beta-Alanine + CO2 + Ammonium  (cytosol)

Genes: k141_22_45, k141_22_41

Subsystem: Pyrimidine catabolism